Purine catabolism in Agathobacter rectalis ATCC 33656
Subsystem of Eubacterium rectale ATCC 33656 (vivarium-collective/Rebekahs_Rotation_Project), a genome-scale metabolic model of Agathobacter rectalis ATCC 33656. It holds 9 reactions and 9 genes.

- 5-amino-1-(5-phospho-D-ribosyl)imidazole-4-carboxylate + H+ → 5-amino-1-(5-phospho-D-ribosyl)imidazole + CO2 in the cytoplasm. 5aizc decarboxylase (EC 4.1.1.21), encoded by 515619.16.peg.2249.
- Adenosine + H2O + H+ → Inosine + Ammonium in the cytoplasm. Adenosine Deaminase (EC 3.5.4.4), encoded by 515619.16.peg.271 or 515619.16.peg.351.
- Inosine + phosphate ⇌ Hypoxanthine + alpha-D-Ribose 1-phosphate in the cytoplasm. Purine-Nucleoside Phosphorylase (Inosine) (EC 2.4.2.1, 2.4.2.15), encoded by 515619.16.peg.273.
- Deoxyinosine + phosphate ⇌ 2-Deoxy-D-ribose 1-phosphate + Hypoxanthine in the cytoplasm. Purine-Nucleoside Phosphorylase (Deoxyinosine) (EC 2.4.2.1, 2.4.2.4), encoded by 515619.16.peg.273.
- 2-deoxyadenosine + phosphate ⇌ 2-Deoxy-D-ribose 1-phosphate + Adenine in the cytoplasm. Purine-Nucleoside Phosphorylase (Deoxyadenosine) (EC 2.4.2.1), encoded by 515619.16.peg.273.
- Deoxyguanosine + phosphate ⇌ 2-Deoxy-D-ribose 1-phosphate + Guanine in the cytoplasm. Purine-Nucleoside Phosphorylase (Deoxyguanosine) (EC 2.4.2.1, 2.4.2.4), encoded by 515619.16.peg.273.
- Guanosine + phosphate ⇌ Guanine + alpha-D-Ribose 1-phosphate in the cytoplasm. Purine-Nucleoside Phosphorylase (Guanosine) (EC 2.4.2.1, 2.4.2.15), encoded by 515619.16.peg.273.
- Diphosphate + Xanthosine 5-phosphate ⇌ 5-Phospho-alpha-D-ribose 1-diphosphate + Xanthine in the cytoplasm. Xanthine phosphoribosyltransferase, reversible (EC 2.4.2.22, 2.4.2.8), encoded by 515619.16.peg.482 or 515619.16.peg.1598.
- H2O + NAD+ + Xanthine → H+ + NADH + Urate in the cytoplasm. Xanthine:NAD+ Oxidoreductase (EC 1.17.1.4), encoded by 515619.16.peg.2876 and 515619.16.peg.2874 and 515619.16.peg.2875.